Benzoate degradation in an organism or community that the file does not name
Subsystem of N2E2_metabolic_model_Dmed_v2_KBase_model (oerbilgin/sandbox), a genome-scale metabolic model of an organism or community that the file does not name. It holds 12 reactions and 15 genes.
The model file names no subsystems; reactions are grouped by the subsystem or pathway that their identifiers have in BiGG, VMH, KEGG or MetaCyc, so a group may be only a fragment of its pathway.

1. (S)-3-Hydroxybutanoyl-CoA:NADP+ oxidoreductase (rxn01452_c0), EC 1.1.1.157
   NADP + (S)-3-Hydroxybutyryl-CoA ⇌ NADPH + H+ + Acetoacetyl-CoA  (cytosol_0)
   Genes: ((N2E2_annotated_genome.CDS.9081 or N2E2_annotated_genome.CDS.10831)) or ((N2E2_annotated_genome.CDS.9081 or N2E2_annotated_genome.CDS.10831))

2. rxn11610 (rxn11610_c0), EC 3.7.1.-
   H2O + 4-Carboxy-2-hydroxymuconate semialdehyde ⇌ Formate + H+ + 4-Methylene-2-oxoglutarate  (cytosol_0)
   Genes: N2E2_annotated_genome.CDS.6778

3. Catechol:oxygen 1,2-oxidoreductase(decyclizing) (rxn00588_c0), EC 1.13.11.1
   O2 + Catechol → 2 H+ + cis,cis-Muconate  (cytosol_0)
   Genes: ((N2E2_annotated_genome.CDS.8295)) or ((N2E2_annotated_genome.CDS.8295))

4. benzoate 1,2-dioxygenase (rxn03897_c0), EC 1.14.12.10
   NADH + O2 + H+ + Benzoate → NAD + cis-1,2-dihydroxybenzoate  (cytosol_0)
   Genes: N2E2_annotated_genome.CDS.9234

5. Protocatechuate:oxygen 3,4-oxidoreductase (decyclizing) (rxn01192_c0), EC 1.13.11.3
   O2 + Protocatechuate → 2 H+ + 3-Carboxy-cis,cis-muconate  (cytosol_0)
   Genes: ((N2E2_annotated_genome.CDS.6036)) or ((N2E2_annotated_genome.CDS.6038))

6. 2-Carboxy-2,5-dihydro-5-oxofuran-2-acetate lyase (decyclizing) (rxn02369_c0), EC 5.5.1.2
   4-Carboxymuconolactone ⇌ H+ + 3-Carboxy-cis,cis-muconate  (cytosol_0)
   Genes: N2E2_annotated_genome.CDS.6034

7. rxn03871 (rxn03871_c0), EC 3.1.2.-
   H2O + 2-Oxocyclohexane-1-carbonyl-CoA ⇌ 2 H+ + Pimeloyl-CoA  (cytosol_0)
   Genes: N2E2_annotated_genome.CDS.6259

8. 4-Carboxymuconolactone carboxy-lyase (rxn02483_c0), EC 4.1.1.44
   H+ + 4-Carboxymuconolactone → CO2 + 3-oxoadipate-enol-lactone  (cytosol_0)
   Genes: N2E2_annotated_genome.CDS.6527 or N2E2_annotated_genome.CDS.6032

9. 4-Carboxymethylbut-3-en-4-olide enol-lactonohydrolase (rxn02144_c0), EC 3.1.1.24
   H2O + 3-oxoadipate-enol-lactone → H+ + 3-Oxoadipate  (cytosol_0)
   Genes: N2E2_annotated_genome.CDS.9815 or N2E2_annotated_genome.CDS.6033

10. rxn03873 (rxn03873_c0), EC 3.7.1.-, 3.7.1.21
   2 H2O + 6-Ketoxycyclohex-1-ene-1-carboxyl-CoA ⇌ H+ + 3-Hydroxypimelyl-CoA  (cytosol_0)
   Genes: N2E2_annotated_genome.CDS.6778

11. 4-oxalocrotonate tautomerase (rxn02788_c0), EC 5.3.2.-, 5.3.2.6
   2-Hydroxymuconate → 4-Oxalocrotonate  (cytosol_0)
   Genes: N2E2_annotated_genome.CDS.7964 or N2E2_annotated_genome.CDS.8187

12. rxn03898 (rxn03898_c0), EC 1.14.12.10
   NADPH + O2 + H+ + Benzoate → NADP + cis-1,2-dihydroxybenzoate  (cytosol_0)
   Genes: N2E2_annotated_genome.CDS.9234